Citrobacter koseri ATCC BAA-895 (cgj-tang/MAMBO_MCMC_run): Galactose metabolism
Organism: Citrobacter koseri
3 reactions and 4 genes.
The model file names no subsystems; reactions are grouped by the subsystem or pathway that their identifiers have in BiGG, VMH, KEGG or MetaCyc, so a group may be only a fragment of its pathway.

reaction | equation | compartment | EC | gene rule | PMID
GALK: galactokinase | ATP + D-Galactose => ADP + (2R,3R,4S,5R,6R)-3,4,5-trihydroxy-6-(hydroxymethyl)oxan-2-yl phosphate + H+ | cytosol | 2.7.1.6 | 6666666.58943.peg.2048 | -
GALT: galactose-1-phosphate uridylyltransferase | (2R,3R,4S,5R,6R)-3,4,5-trihydroxy-6-(hydroxymethyl)oxan-2-yl phosphate + H+ + UTP <=> Diphosphate + UDP-D-galactose(2-) | cytosol | 2.7.7.12 | 6666666.58943.peg.2047 | -
GALU: UTP-glucose-1-phosphate uridylyltransferase | D-Glucose 1-phosphate + H+ + UTP <=> Diphosphate + UDPglucose | cytosol | 2.7.7.9 | 6666666.58943.peg.1143 or 6666666.58943.peg.653 | -